Sulfur cycle - Novacetimonas hansenii
KEGG pathway kha01320
Organism: Novacetimonas hansenii (Prokaryotes > Bacteria > Alphaproteobacteria > Novacetimonas)
Projected from a reference pathway through KEGG orthologs, so not all of it need apply to this organism.
Class: Pathway map

Assimilatory sulfate reduction, sulfate => H2S (module M00176, partly present)
1. Sulfate => Adenylyl sulfate. ATP + Sulfate <=> Diphosphate + Adenylyl sulfate (R00529, EC 2.7.7.4). Catalysed by bifunctional enzyme CysN/CysC: cysC (IFJ82_07255); sulfate adenylyltransferase subunit 2: IFJ82_07260.
2. Adenylyl sulfate => 3'-Phosphoadenylyl sulfate. ATP + Adenylyl sulfate <=> ADP + 3'-Phosphoadenylyl sulfate (R00509, EC 2.7.1.25). Catalysed by bifunctional enzyme CysN/CysC: cysC.
3. 3'-Phosphoadenylyl sulfate => Sulfite. Thioredoxin + 3'-Phosphoadenylyl sulfate <=> Thioredoxin disulfide + Sulfite + Adenosine 3',5'-bisphosphate (R02021, EC 1.8.4.8). Catalysed by phosphoadenosine phosphosulfate reductase: IFJ82_07265.
4. Sulfite => Hydrogen sulfide. Hydrogen sulfide + 3 NADP+ + 3 H2O <=> Sulfite + 3 NADPH + 3 H+ (R00858, EC 1.8.1.2). Catalysed by sulfite reductase (NADPH) hemoprotein beta-component: IFJ82_07245.

Further reactions
  Thiosulfate => Sulfate. Thiosulfate + 5 H2O + 8 Ferricytochrome c <=> 2 Sulfate + 8 Ferrocytochrome c + 10 H+ (R10151). Catalysed by sulfane dehydrogenase subunit SoxC: soxC (IFJ82_11055); S-disulfanyl-L-cysteine oxidoreductase SoxD: IFJ82_11060.
  Hydrogen sulfide => L-Cysteine. O-Acetyl-L-serine + Hydrogen sulfide <=> L-Cysteine + Acetate (R00897, EC 2.5.1.47). Catalysed by cysteine synthase: IFJ82_03740, cysK (IFJ82_04515).

Modules complete in this genome
  Cysteine biosynthesis, serine => cysteine (M00021)
